# Cardiolipin Biosynthesis CL(14:1(11Z)/14:1(11Z)/15:0/23:1(9Z)) (SMP0008504, PW009362)

Organism: Saccharomyces cerevisiae
Category: Metabolite Pathway / Metabolic

## Steps
1. Hydrogen Ion + Glycerone phosphate + NADPH => NADP + Glycerol 3-phosphate
2. (2E)-Hexadecenoyl-CoA + Glycerol 3-phosphate => Coenzyme A + 1-palmitoylglycerol 3-phosphate; enzyme: Glycerol-3-phosphate O-acyltransferase (GPT2, SCT1)
3. Palmityl-CoA + 1-palmitoylglycerol 3-phosphate => Coenzyme A + PA(14:1(11Z)/14:1(11Z)); enzyme: oleoyl-CoA: lysophosphatidate acyltransferase (LOA1, ALE1, TGL4, SLC1, TGL5)
4. Transport: PA(14:1(11Z)/14:1(11Z)) [Mitochondrial Outer Membrane] => PA(14:1(11Z)/14:1(11Z)) [Inner Membrane]; transporter: Ups1/Mdm35p heterodimer (UPS1, MDM35)
5. Transport: PA(14:1(11Z)/14:1(11Z)) [Endoplasmic Reticulum] => PA(14:1(11Z)/14:1(11Z)) [Mitochondrial Outer Membrane]; transporter: ERMES COMPLEX (MMM1, MDM12, MDM10, MDM34)
6. Cytidine triphosphate + PA(14:1(11Z)/14:1(11Z)) + Hydrogen Ion => Pyrophosphate + CDP-DG(14:1(11Z)/14:1(11Z)); enzyme: Phosphatidate cytidylyltransferase (CDS1, TAM41); EC 2.7.7.41
7. CDP-DG(14:1(11Z)/14:1(11Z)) + Glycerol 3-phosphate => Cytidine monophosphate + PGP(16:0/16:0) + Hydrogen Ion; enzyme: CDP-diacylglycerol--glycerol-3-phosphate 3-phosphatidyltransferase (PGS1); EC 2.7.8.5
8. Water + PGP(16:0/16:0) => PG(16:0/16:0) + Phosphate; enzyme: Phosphatidylglycerophosphatase GEP4, mitochondrial (GEP4); EC 3.1.3.27
9. PG(16:0/16:0) + CDP-DG(15:0/23:1(9Z)) => Cytidine monophosphate + Hydrogen Ion + CL(14:1(11Z)/14:1(11Z)/15:0/23:1(9Z)); enzyme: Cardiolipin synthase (CMP-forming) (CRD1); EC 2.7.8.41
10. CL(14:1(11Z)/14:1(11Z)/15:0/23:1(9Z)) => CL(14:1(11Z)/14:1(11Z)/15:0/23:1(9Z)) (the change is not specified)
11. CL(14:1(11Z)/14:1(11Z)/15:0/23:1(9Z)) => 1-MLCL(0:0/16:0/16:0/16:0); enzyme: lipase Cldp1 (CENPK1137D_3078)
12. 1-MLCL(0:0/16:0/16:0/16:0) => 2-MLCL(16:0/16:0/16:0/0:0)
13. 2-MLCL(16:0/16:0/16:0/0:0) => 2-MLCL(16:0/16:0/16:0/0:0) (the change is not specified)
14. 2-MLCL(16:0/16:0/16:0/0:0) => CL(14:1(11Z)/14:1(11Z)/15:0/23:1(9Z)); enzyme: transacylase Taz1p (CENPK1137D_1833)

## Proteins
Glycerol-3-phosphate O-acyltransferase 2 (GPT2, P36148); Glycerol-3-phosphate O-acyltransferase 1 (SCT1, P32784); acyl-CoA:lyso-phospholipid acyltransferase (ALE1, Q08548); Probable 1-acyl-sn-glycerol-3-phosphate acyltransferase (SLC1, P33333); Lipase 4 (TGL4, P36165); Lysophosphatidic acid:oleoyl-CoA acyltransferase 1 (LOA1, Q06508); Lipase 5 (TGL5, Q12043); CDP-diacylglycerol--glycerol-3-phosphate 3-phosphatidyltransferase (PGS1, P25578); Phosphatidate cytidylyltransferase, mitochondrial (TAM41, P53230); Phosphatidylglycerophosphatase GEP4, mitochondrial (GEP4, P38812); Protein UPS1, mitochondrial (UPS1, Q05776); Mitochondrial distribution and morphology protein 34 (MDM34, P53083); Phosphatidate cytidylyltransferase (CDS1, P38221); Mitochondrial distribution and morphology protein 35 (MDM35, O60200); Maintenance of mitochondrial morphology protein 1 (MMM1, P41800); Mitochondrial distribution and morphology protein 10 (MDM10, P18409); Mitochondrial distribution and morphology protein 12 (MDM12, Q92328); Cardiolipin synthase (CMP-forming) (CRD1, Q07560); lipase Cldp1 (CENPK1137D_3078, N1P9W4); transacylase Taz1p (CENPK1137D_1833, N1NWI7)

## Metabolites
(2E)-Hexadecenoyl-CoA; 1-MLCL(0:0/16:0/16:0/16:0); 1-palmitoylglycerol 3-phosphate; 2-MLCL(16:0/16:0/16:0/0:0); CDP-DG(14:1(11Z)/14:1(11Z)); CDP-DG(15:0/23:1(9Z)); CL(14:1(11Z)/14:1(11Z)/15:0/23:1(9Z)); Coenzyme A; Cytidine monophosphate; Cytidine triphosphate; Glycerol 3-phosphate; Glycerone phosphate; Hydrogen Ion; NADP; NADPH; PA(14:1(11Z)/14:1(11Z)); PG(16:0/16:0); PGP(16:0/16:0); Palmityl-CoA; Phosphate; Pyrophosphate; Water

## Summary
The biosynthesis of cardiolipin (CL) begins in the endoplasmic reticulum. Glycerone phosphate interacts with an NADPH resulting in the release of NADP and glycerol 3-phosphate. Glycerol 3-phosphate reacts with glycerol-3-phosphate O-acyltransferase resulting in the release of 1-acyl-sn-glycerol 3-phosphate (lysophosphatidic acid or LysoPA). The resulting compound reacts with an acyl-CoA via lysophosphatidate acyltransferase, resulting in the release of a phosphatidic acid (PA or 1,2-diacyl-sn-glycerol 3-phosphate). Phosphatidic acid is transported to the mitochondrial outer membrane. Once in, it gets transported into the mitochondrial inner membrane. The phosphatidic acid reacts with cytidine triphosphate through a phosphatidate cytidyltransferase resulting in the release of a CDP-diacylglycerol (CDP-DG). The resulting compound reacts with a glycerol 3-phosphate through a CDP-diacylglycerol-glycerol-3-phosphate 3-phosphatidyltransferase resulting in the release of cytidine monophosphate and phosphatidylglycerophosphate (PGP). PGP reacts with phosphatidylglycerophosphatase GEP4 resulting in the release of phosphatidylglycerol (PG). PG reacts with a CDP-DG through a cardiolipin synthase resulting in the release of CL and cytidine monophosphate. Cardiolipin remodelling begins with the removal of an acyl chain to form 1-monolysocardiolipin (1-MLCL) via the lipase Cld1p. This is followed by the enzyme Taz1p transferring an acyl chain from a phospholipid (e.g. phosphatidylcholine) to reform cardiolipin.

## References
PMID 8196651, PMID 7961476, PMID 15210723, PMID 7476212, PMID 8789261, PMID 9169874, PMID 11544256, PMID 8196765, PMID 24374639, PMID 7608137, PMID 1332308, PMID 8972579, PMID 8203164